model_Lplantarum_diamond_fast_sampler (BioSystemsUM/merlinv4_paper): Lipoic acid metabolism
Organism: Lactiplantibacillus plantarum WCFS1
5 reactions and 3 genes.

reaction | equation | compartment | EC | gene rule | PMID
ATP + Octanoic acid + Lipoyl-carrier protein E2 <=> [Lipoyl-carrier protein E2]-N6-octanoyl-L-lysine + AMP + Diphosphate | ATP + Octanoic acid + Lipoyl-carrier protein E2 <=> Diphosphate + AMP + [Lipoyl-carrier protein E2]-N6-octanoyl-L-lysine | inside | 6.3.1.20 | lp_2734 or lp_2643 | -
ATP + (R)-Lipoate <=> Diphosphate + Lipoyl-AMP | ATP + (R)-Lipoate <=> Diphosphate + Lipoyl-AMP | inside | 6.3.1.20 | lp_2643 or lp_2734 | -
ATP + (R)-Lipoate + Lipoyl-carrier protein E2 <=> Enzyme N6-(lipoyl)lysine + AMP + Diphosphate | ATP + Lipoyl-carrier protein E2 + (R)-Lipoate <=> Diphosphate + AMP + Enzyme N6-(lipoyl)lysine | inside | 6.3.1.20 | lp_2643 or lp_2734 | -
Lipoylprotein + Lipoyl-carrier protein E2 <=> Glycine cleavage system H + Enzyme N6-(lipoyl)lysine | Lipoyl-carrier protein E2 + Lipoylprotein <=> Glycine cleavage system H + Enzyme N6-(lipoyl)lysine | inside | 2.3.1.200 | lp_0477 | -
ATP + (R)-Lipoate + Glycine cleavage system H <=> Lipoylprotein + AMP + Diphosphate | Glycine cleavage system H + ATP + (R)-Lipoate <=> Diphosphate + AMP + Lipoylprotein | inside | 6.3.1.20 | lp_2643 or lp_2734 | -

Genes: lp_2734, lp_2643, lp_0477